Energy Production and Conversion in an organism or community that the file does not name
Subsystem of SRR9206456.asm1 (Gibbons-Lab/2021_microbiome_course_data), a genome-scale metabolic model of an organism or community that the file does not name. It holds 4 reactions and 3 genes.
The model file names no subsystems; reactions are grouped by the subsystem or pathway that their identifiers have in BiGG, VMH, KEGG or MetaCyc, so a group may be only a fragment of its pathway.

1. Acetyl-CoA synthetase (ACS_1)
   Acetate + ATP + CoA -> Acetyl-CoA + AMP + Diphosphate  (cytosol)
   Genes: k141_3_36

2. Phosphofructokinase (s7p) (PFK_4)
   ATP + Sedoheptulose 7-phosphate -> ADP + Sedoheptulose 1,7-bisphosphate + H+  (cytosol)
   Genes: k141_55_106

3. D-ribulokinase (reversible) (RBK_Dr_1)
   ATP + D-Ribulose -> ADP + D-Ribulose 5-phosphate + H+  (cytosol)

4. Succinate dehydrogenase dehydrogenase (menaquinone 8 as acceptor) (SUCD2)
   FAD + 2 H+ + Menaquinone 7 + Succinate -> FADH2 + Fumarate + Menaquinol 7  (cytosol)
   Genes: k141_55_93